Organism: Mus musculus
Category: Metabolic

Reactions and transport
1. NADH + Dihydroxyacetone phosphate + Hydrogen Ion => NAD + Glycerol 3-phosphate; catalysed by Glycerol-3-phosphate dehydrogenase [NAD(+)], cytoplasmic (Gpd1)
2. Heneicosanoyl-CoA + Glycerol 3-phosphate => Coenzyme A + LPA(21:0/0:0); catalysed by Glycerol-3-phosphate acyltransferase 1, mitochondrial (Gpam)
3. Transport: LPA(21:0/0:0) [Mitochondrial Outer Membrane] => LPA(21:0/0:0) [Endoplasmic Reticulum Membrane]
4. Anteisopentadecanoyl-CoA + LPA(21:0/0:0) => Coenzyme A + PA(21:0/a-15:0); catalysed by 1-acyl-sn-glycerol-3-phosphate acyltransferase beta (Agpat2)
5. Water + PA(21:0/a-15:0) => DG(21:0/a-15:0/0:0) + Phosphate; catalysed by Phosphatidate phosphatase LPIN1 (Lpin1)
6. DG(21:0/a-15:0/0:0) + Isoheptadecanoyl-CoA => Coenzyme A + TG(21:0/a-15:0/i-17:0); catalysed by Diacylglycerol O-acyltransferase 1 (Dgat1)

Linked pathways
Glycolysis via Dihydroxyacetone phosphate

Proteins
Diacylglycerol O-acyltransferase 1 (Dgat1, Q9Z2A7); Glycerol-3-phosphate acyltransferase 1, mitochondrial (Gpam, Q61586); Phosphatidate phosphatase LPIN1 (Lpin1, Q91ZP3); 1-acyl-sn-glycerol-3-phosphate acyltransferase beta (Agpat2, Q8K3K7); Glycerol-3-phosphate dehydrogenase [NAD(+)], cytoplasmic (Gpd1, P13707)

Metabolites
Anteisopentadecanoyl-CoA; Coenzyme A; DG(21:0/a-15:0/0:0); Dihydroxyacetone phosphate; Glycerol 3-phosphate; Heneicosanoyl-CoA; Hydrogen Ion; Isoheptadecanoyl-CoA; LPA(21:0/0:0); NAD; NADH; PA(21:0/a-15:0); Phosphate; TG(21:0/a-15:0/i-17:0); Water

Summary
A triglyceride (TG, triacylglycerol, TAG, or triacylglyceride) is an ester derived from glycerol and three fatty acids. Triglycerides are the main constituents of body fat in humans and other animals, as well as vegetable fat. They are also present in the blood to enable the bidirectional transference of adipose fat and blood glucose from the liver, and are a major component of human skin oils (Wikipedia). De novo biosynthesis of triglycerides is also known as the phosphatidic acid pathway, and it is mainly associated with the liver and adipose tissue. All membrane-localized enzymes are coloured dark green in the image. First, dihydroxyacetone phosphate (or glycerone phosphate) from glycolysis is used by the cytosolic enzyme glycerol-3-phosphate dehydrogenase [NAD(+)] to synthesize sn-glycerol 3-phosphate. Second, the mitochondrial outer membrane enzyme glycerol-3-phosphate acyltransferase esterifies an acyl-group to the sn-1 position of sn-glycerol 3-phosphate to form 1-acyl-sn-glycerol 3-phosphate (lysophosphatidic acid or LPA). The next three steps are localized to the endoplasmic reticulum membrane. The enzyme 1-acyl-sn-glycerol-3-phosphate acyltransferase converts LPA into phosphatidic acid (1,2-diacyl-sn-glycerol 3-phosphate) by esterifying an acyl-group to the sn-2 position of the glycerol backbone. Next, magnesium-dependent phosphatidate phosphatase catalyzes the conversion of phosphatidic acid into diacylglycerol. Last, the enzyme diacylglycerol O-acyltransferase synthesizes triacylglycerol from diacylglycerol and a fatty acyl-CoA.

Pathway: De Novo Triacylglycerol Biosynthesis TG(21:0/a-15:0/i-17:0) (SMP0102321, PW103361)